Alanine and aspartate metabolism in Streptococcus agalactiae CJB111
Subsystem of AGORA2 Streptococcus agalactiae CJB111, a genome-scale metabolic model of Streptococcus agalactiae CJB111, version 2.01. It holds 8 reactions and 10 genes.

- L-alanine ⇌ D-alanine in the cytosol. Alanine Racemase (EC 5.1.1.1), encoded by 342617.4.1888.peg.
- 2 D-alanine + ATP → ADP + D-Alanyl-D-alanine + H+ + phosphate in the cytosol. D-alanine--D-alanine ligase (EC 6.3.2.4), no gene assigned.
- N-acetyl-L-aspartate(2-) + H2O → Acetate + L-aspartate in the cytosol. N-Acetyl-L-Aspartate Amidohydrolase (EC 3.5.1.15), encoded by SAM_RS04390.
- L-aspartate + ATP + L-citrulline ⇌ AMP + N(omega)-(L-Arginino)succinate + H+ + Diphosphate in the cytosol. argininosuccinate synthase, reversible (EC 6.3.4.5), encoded by 342617.4.1673_23.peg.
- N(omega)-(L-Arginino)succinate ⇌ L-arginine + Fumarate in the cytosol. Argininosuccinate Lyase (EC 4.3.2.1), encoded by 342617.4.1674_26.peg or 342617.4.772_25.peg.
- L-aspartate + ATP + Ammonium → AMP + L-asparagine + H+ + Diphosphate in the cytosol. asparagine synthetase (EC 6.3.1.1), encoded by 342617.4.1890.peg or 342617.4.986.peg.
- L-asparagine + H2O → L-aspartate + Ammonium in the cytosol. L-Asparagine Amidohydrolase / Cyanoamino Acid Metabolism / Nitrogen Metabolism Ec:3.5.1.1 Ec:3.5.1.38, encoded by 342617.4.1937_15.peg or 342617.4.2013_15.peg.
- 2-Oxoglutarate + L-aspartate ⇌ L-glutamate + Oxaloacetate in the cytosol. Aspartate Transaminase (EC 2.6.1.1), encoded by 342617.4.1107.peg.

Genes: 342617.4.1888.peg, 342617.4.1674_26.peg, 342617.4.772_25.peg, 342617.4.1673_23.peg, 342617.4.1890.peg, 342617.4.986.peg, 342617.4.1107.peg, SAM_RS04390, 342617.4.1937_15.peg, 342617.4.2013_15.peg